One subsystem of AGORA2 Sarcina nov ERR1022468, a genome-scale metabolic model of Sarcina nov ERR1022468, version 2.01: 88 reactions and 8 genes.

1. 3-oxoacyl-[acyl-carrier-protein] synthase (n-C10:0), EC 2.3.1.41
   H+ + Malonyl-[acyl-carrier protein] + Octanoyl-ACP (n-C8:0ACP) → 3-Oxodecanoyl-[acyl-carrier protein] + acyl carrier protein + CO2  (cytosol)
   Genes: ERR1022468.contigs.RAST.CDS.3414 and ERR1022468.contigs.RAST.CDS.3409

2. 3-oxoacyl-[acyl-carrier-protein] reductase (n-C10:0), EC 1.1.1.100
   3-Oxodecanoyl-[acyl-carrier protein] + H+ + NADPH ⇌ (R)-3-Hydroxydecanoyl-[acyl-carrier protein] + NADP+  (cytosol)
   Genes: ERR1022468.contigs.RAST.CDS.2696 or ERR1022468.contigs.RAST.CDS.3410 or ERR1022468.contigs.RAST.CDS.2883 or ERR1022468.contigs.RAST.CDS.2393

3. 10-methyl-undecanoyl-ACPmalonyl-[acyl-carrier-protein] C-acyltransferase (decarboxylating), EC 2.3.1.41
   10-methyl-undecanoyl-ACP + H+ + Malonyl-[acyl-carrier protein] → 12-methyl-3-oxo-tridecanoyl-ACP + acyl carrier protein + CO2  (cytosol)
   Genes: ERR1022468.contigs.RAST.CDS.3414 and ERR1022468.contigs.RAST.CDS.3409

4. 12-methyl-3-oxo-tridecanoyl-ACPNADP+ oxidoreductase, EC 1.1.1.100
   12-methyl-3-oxo-tridecanoyl-ACP + H+ + NADPH ⇌ 12-methyl-3-hydroxy-tridecanoyl-ACP + NADP+  (cytosol)
   Genes: ERR1022468.contigs.RAST.CDS.2393 or ERR1022468.contigs.RAST.CDS.2696 or ERR1022468.contigs.RAST.CDS.2883 or ERR1022468.contigs.RAST.CDS.3410

5. 3-oxoacyl-[acyl-carrier-protein] synthase (n-C12:0), EC 2.3.1.41
   Decanoyl-ACP (n-C10:0ACP) + H+ + Malonyl-[acyl-carrier protein] → 3-Oxododecanoyl-[acyl-carrier protein] + acyl carrier protein + CO2  (cytosol)
   Genes: ERR1022468.contigs.RAST.CDS.3414 and ERR1022468.contigs.RAST.CDS.3409

6. 3-oxoacyl-[acyl-carrier-protein] reductase (n-C12:0), EC 1.1.1.100
   3-Oxododecanoyl-[acyl-carrier protein] + H+ + NADPH ⇌ (R)-3-Hydroxydodecanoyl-[acyl-carrier protein] + NADP+  (cytosol)
   Genes: ERR1022468.contigs.RAST.CDS.2696 or ERR1022468.contigs.RAST.CDS.2883 or ERR1022468.contigs.RAST.CDS.3410 or ERR1022468.contigs.RAST.CDS.2393

7. 12-methyl-tridecanoyl-ACPmalonyl-[acyl-carrier-protein] C-acyltransferase (decarboxylating), EC 2.3.1.41
   12-methyl-tridecanoyl-ACP + H+ + Malonyl-[acyl-carrier protein] → 14-methyl-3-oxo-pentadecanoyl-ACP + acyl carrier protein + CO2  (cytosol)
   Genes: ERR1022468.contigs.RAST.CDS.3414 and ERR1022468.contigs.RAST.CDS.3409

8. 14-methyl-3-oxo-pentadecanoyl-ACPNADP+ oxidoreductase, EC 1.1.1.100
   14-methyl-3-oxo-pentadecanoyl-ACP + H+ + NADPH ⇌ 14-methyl-3-hydroxy-pentadecanoyl-ACP + NADP+  (cytosol)
   Genes: ERR1022468.contigs.RAST.CDS.2696 or ERR1022468.contigs.RAST.CDS.2883 or ERR1022468.contigs.RAST.CDS.3410 or ERR1022468.contigs.RAST.CDS.2393

9. 3-oxoacyl-[acyl-carrier-protein] synthase (n-C14:0), EC 2.3.1.41
   Dodecanoyl-ACP (n-C12:0ACP) + H+ + Malonyl-[acyl-carrier protein] → 3-Oxotetradecanoyl-[acyl-carrier protein] + acyl carrier protein + CO2  (cytosol)
   Genes: ERR1022468.contigs.RAST.CDS.3414 and ERR1022468.contigs.RAST.CDS.3409

10. 3-oxoacyl-[acyl-carrier-protein] reductase (n-C14:0), EC 1.1.1.100
   3-Oxotetradecanoyl-[acyl-carrier protein] + H+ + NADPH ⇌ (R)-3-Hydroxytetradecanoyl-[acyl-carrier protein] + NADP+  (cytosol)
   Genes: ERR1022468.contigs.RAST.CDS.2393 or ERR1022468.contigs.RAST.CDS.2696 or ERR1022468.contigs.RAST.CDS.3410 or ERR1022468.contigs.RAST.CDS.2883

11. 3-oxoacyl-[acyl-carrier-protein] synthase (n-C16:0), EC 2.3.1.41
   H+ + Malonyl-[acyl-carrier protein] + Myristoyl-ACP (n-C14:0ACP) → 3-Oxohexadecanoyl-[acyl-carrier protein] + acyl carrier protein + CO2  (cytosol)
   Genes: ERR1022468.contigs.RAST.CDS.3414 and ERR1022468.contigs.RAST.CDS.3409

12. 3-oxoacyl-[acyl-carrier-protein] reductase (n-C16:0), EC 1.1.1.100
   3-Oxohexadecanoyl-[acyl-carrier protein] + H+ + NADPH ⇌ R-3-hydroxypalmitoyl-[acyl-carrier protein] + NADP+  (cytosol)
   Genes: ERR1022468.contigs.RAST.CDS.2393 or ERR1022468.contigs.RAST.CDS.2696 or ERR1022468.contigs.RAST.CDS.3410 or ERR1022468.contigs.RAST.CDS.2883

13. 3-oxoacyl-[acyl-carrier-protein] synthase (n-C18:0), EC 2.3.1.41
   H+ + Malonyl-[acyl-carrier protein] + Palmitoyl-ACP (n-C16:0ACP) → 3-Oxooctadecanoyl-[acyl-carrier protein] + acyl carrier protein + CO2  (cytosol)
   Genes: ERR1022468.contigs.RAST.CDS.3414 and ERR1022468.contigs.RAST.CDS.3409

14. 3-oxoacyl-[acyl-carrier-protein] reductase (n-C18:0), EC 1.1.1.100
   3-Oxooctadecanoyl-[acyl-carrier protein] + H+ + NADPH ⇌ (R)-3-Hydroxyoctadecanoyl-[acyl-carrier protein] + NADP+  (cytosol)
   Genes: ERR1022468.contigs.RAST.CDS.2393 or ERR1022468.contigs.RAST.CDS.2883 or ERR1022468.contigs.RAST.CDS.3410 or ERR1022468.contigs.RAST.CDS.2696

15. 2-methylpropionyl-ACPmalonyl-[acyl-carrier-protein] C-acyltransferase (decarboxylating), EC 2.3.1.41
   2-methylpropionyl-ACP,isobutyryl-ACP + H+ + Malonyl-[acyl-carrier protein] → 4-methyl-3-oxo-pentanoyl-ACP + acyl carrier protein + CO2  (cytosol)
   Genes: ERR1022468.contigs.RAST.CDS.3414 and ERR1022468.contigs.RAST.CDS.3409

16. 4-methyl-3-oxo-pentanoyl-ACPNADP+ oxidoreductase, EC 1.1.1.100
   4-methyl-3-oxo-pentanoyl-ACP + H+ + NADPH ⇌ 4-methyl-3-hydroxy-pentanoyl-ACP + NADP+  (cytosol)
   Genes: ERR1022468.contigs.RAST.CDS.2393 or ERR1022468.contigs.RAST.CDS.2696 or ERR1022468.contigs.RAST.CDS.3410 or ERR1022468.contigs.RAST.CDS.2883

17. 3-methylbutanoyl-ACPmalonyl-[acyl-carrier-protein] C-acyltransferase (decarboxylating), EC 2.3.1.41
   3-methylbutanoyl-ACP,isovaleryl-ACP + H+ + Malonyl-[acyl-carrier protein] → 5-methyl-3-oxo-hexanoyl-ACP + acyl carrier protein + CO2  (cytosol)
   Genes: ERR1022468.contigs.RAST.CDS.3409 and ERR1022468.contigs.RAST.CDS.3414

18. 5-methyl-3-oxo-hexanoyl-ACPNADP+ oxidoreductase, EC 1.1.1.100
   5-methyl-3-oxo-hexanoyl-ACP + H+ + NADPH ⇌ 5-methyl-3-hydroxy-hexanoyl-ACP + NADP+  (cytosol)
   Genes: ERR1022468.contigs.RAST.CDS.2393 or ERR1022468.contigs.RAST.CDS.2883 or ERR1022468.contigs.RAST.CDS.3410 or ERR1022468.contigs.RAST.CDS.2696

19. 5-methyl-3-hydroxy-hexanoyl-ACP hydro-lyase, EC 4.2.1.59
   5-methyl-3-hydroxy-hexanoyl-ACP → 5-methyl-trans-hex-2-enoyl-ACP + H2O  (cytosol)

20. 5-methyl-trans-hex-2-enoyl-ACPNAD+ oxidoreductase (A-specific), EC 1.3.1.9
   5-methyl-trans-hex-2-enoyl-ACP + H+ + NADH → 5-methyl-hexanoyl-ACP + NAD+  (cytosol)

21. 5-methyl-hexanoyl-ACPmalonyl-[acyl-carrier-protein] C-acyltransferase (decarboxylating), EC 2.3.1.41
   5-methyl-hexanoyl-ACP + H+ + Malonyl-[acyl-carrier protein] → 7-methyl-3-oxo-octanoyl-ACP + acyl carrier protein + CO2  (cytosol)
   Genes: ERR1022468.contigs.RAST.CDS.3414 and ERR1022468.contigs.RAST.CDS.3409

22. 7-methyl-3-oxo-octanoyl-ACPNADP+ oxidoreductase, EC 1.1.1.100
   7-methyl-3-oxo-octanoyl-ACP + H+ + NADPH ⇌ 7-methyl-3-hydroxy-octanoyl-ACP + NADP+  (cytosol)
   Genes: ERR1022468.contigs.RAST.CDS.2393 or ERR1022468.contigs.RAST.CDS.2696 or ERR1022468.contigs.RAST.CDS.3410 or ERR1022468.contigs.RAST.CDS.2883

23. 7-methyl-3-hydroxy-octanoyl-ACP hydro-lyase, EC 4.2.1.59
   7-methyl-3-hydroxy-octanoyl-ACP → 7-methyl-trans-oct-2-enoyl-ACP + H2O  (cytosol)

24. 7-methyl-trans-oct-2-enoyl-ACPNAD+ oxidoreductase (A-specific), EC 1.3.1.9
   7-methyl-trans-oct-2-enoyl-ACP + H+ + NADH → 7-methyl-octanoyl-ACP + NAD+  (cytosol)

25. 7-methyl-octanoyl-ACPmalonyl-[acyl-carrier-protein] C-acyltransferase (decarboxylating), EC 2.3.1.41
   7-methyl-octanoyl-ACP + H+ + Malonyl-[acyl-carrier protein] → 9-methyl-3-oxo-decanoyl-ACP + acyl carrier protein + CO2  (cytosol)
   Genes: ERR1022468.contigs.RAST.CDS.3409 and ERR1022468.contigs.RAST.CDS.3414

26. 9-methyl-3-oxo-decanoyl-ACPNADP+ oxidoreductase, EC 1.1.1.100
   9-methyl-3-oxo-decanoyl-ACP + H+ + NADPH ⇌ 9-methyl-3-hydroxy-decanoyl-ACP + NADP+  (cytosol)
   Genes: ERR1022468.contigs.RAST.CDS.2696 or ERR1022468.contigs.RAST.CDS.2883 or ERR1022468.contigs.RAST.CDS.3410 or ERR1022468.contigs.RAST.CDS.2393

27. 9-methyl-3-hydroxy-decanoyl-ACP hydro-lyase, EC 4.2.1.59
   9-methyl-3-hydroxy-decanoyl-ACP → 9-methyl-trans-dec-2-enoyl-ACP + H2O  (cytosol)

28. 9-methyl-trans-dec-2-enoyl-ACPNAD+ oxidoreductase (A-specific), EC 1.3.1.9
   9-methyl-trans-dec-2-enoyl-ACP + H+ + NADH → 9-methyl-decanoyl-ACP + NAD+  (cytosol)

29. 9-methyl-decanoyl-ACPmalonyl-[acyl-carrier-protein] C-acyltransferase (decarboxylating), EC 2.3.1.41
   9-methyl-decanoyl-ACP + H+ + Malonyl-[acyl-carrier protein] → 11-methyl-3-oxo-dodecanoyl-ACP + acyl carrier protein + CO2  (cytosol)
   Genes: ERR1022468.contigs.RAST.CDS.3414 and ERR1022468.contigs.RAST.CDS.3409

30. 11-methyl-3-oxo-dodecanoyl-ACPNADP+ oxidoreductase, EC 1.1.1.100
   11-methyl-3-oxo-dodecanoyl-ACP + H+ + NADPH ⇌ 11-methyl-3-hydroxy-dodecanoyl-ACP + NADP+  (cytosol)
   Genes: ERR1022468.contigs.RAST.CDS.3410 or ERR1022468.contigs.RAST.CDS.2883 or ERR1022468.contigs.RAST.CDS.2696 or ERR1022468.contigs.RAST.CDS.2393

31. 11-methyl-3-hydroxy-dodecanoyl-ACP hydro-lyase, EC 4.2.1.59
   11-methyl-3-hydroxy-dodecanoyl-ACP → 11-methyl-trans-dodec-2-enoyl-ACP + H2O  (cytosol)

32. 11-methyl-trans-dodec-2-enoyl-ACPNAD+ oxidoreductase (A-specific), EC 1.3.1.9
   11-methyl-trans-dodec-2-enoyl-ACP + H+ + NADH → 11-methyl-dodecanoyl-ACP + NAD+  (cytosol)

33. 11-methyl-dodecanoyl-ACPmalonyl-[acyl-carrier-protein] C-acyltransferase (decarboxylating), EC 2.3.1.41
   11-methyl-dodecanoyl-ACP + H+ + Malonyl-[acyl-carrier protein] → 13-methyl-3-oxo-tetra-decanoyl-ACP + acyl carrier protein + CO2  (cytosol)
   Genes: ERR1022468.contigs.RAST.CDS.3409 and ERR1022468.contigs.RAST.CDS.3414

34. 13-methyl-3-oxo-tetra-decanoyl-ACPNADP+ oxidoreductase, EC 1.1.1.100
   13-methyl-3-oxo-tetra-decanoyl-ACP + H+ + NADPH ⇌ 13-methyl-3-hydroxy-tetra-decanoyl-ACP + NADP+  (cytosol)
   Genes: ERR1022468.contigs.RAST.CDS.2883 or ERR1022468.contigs.RAST.CDS.3410 or ERR1022468.contigs.RAST.CDS.2696 or ERR1022468.contigs.RAST.CDS.2393

35. 13-methyl-3-hydroxy-tetra-decanoyl-ACP hydro-lyase, EC 4.2.1.59
   13-methyl-3-hydroxy-tetra-decanoyl-ACP → 13-methyl-trans-tetra-dec-2-enoyl-ACP + H2O  (cytosol)

36. 13-methyl-trans-tetra-dec-2-enoyl-ACPNAD+ oxidoreductase (A-specific), EC 1.3.1.9
   13-methyl-trans-tetra-dec-2-enoyl-ACP + H+ + NADH → 13-methyl-tetra-decanoyl-ACP + NAD+  (cytosol)

37. 13-methyl-tetra-decanoyl-ACPmalonyl-[acyl-carrier-protein] C-acyltransferase (decarboxylating), EC 2.3.1.41
   13-methyl-tetra-decanoyl-ACP + H+ + Malonyl-[acyl-carrier protein] → 15-methyl-3-oxo-hexa-decanoyl-ACP + acyl carrier protein + CO2  (cytosol)
   Genes: ERR1022468.contigs.RAST.CDS.3414 and ERR1022468.contigs.RAST.CDS.3409

38. 15-methyl-3-oxo-hexa-decanoyl-ACPNADP+ oxidoreductase, EC 1.1.1.100
   15-methyl-3-oxo-hexa-decanoyl-ACP + H+ + NADPH ⇌ 15-methyl-3-hydroxy-hexa-decanoyl-ACP + NADP+  (cytosol)
   Genes: ERR1022468.contigs.RAST.CDS.2393 or ERR1022468.contigs.RAST.CDS.2696 or ERR1022468.contigs.RAST.CDS.3410 or ERR1022468.contigs.RAST.CDS.2883

39. 15-methyl-3-hydroxy-hexa-decanoyl-ACP hydro-lyase, EC 4.2.1.59
   15-methyl-3-hydroxy-hexa-decanoyl-ACP → 15-methyl-trans-hexa-dec-2-enoyl-ACP + H2O  (cytosol)

40. 15-methyl-trans-hexa-dec-2-enoyl-ACPNAD+ oxidoreductase (A-specific), EC 1.3.1.9
   15-methyl-trans-hexa-dec-2-enoyl-ACP + H+ + NADH → 15-methyl-hexa-decanoyl-ACP + NAD+  (cytosol)

41. 4-methyl-3-oxo-hexanoyl-ACPmalonyl-[acyl-carrier-protein] C-acyltransferase (decarboxylating), EC 2.3.1.41
   2-methylbutanoyl-ACP,2-methylbutyryl-ACP + H+ + Malonyl-[acyl-carrier protein] → 4-methyl-3-oxo-hexanoyl-ACP + acyl carrier protein + CO2  (cytosol)
   Genes: ERR1022468.contigs.RAST.CDS.3414 and ERR1022468.contigs.RAST.CDS.3409

42. 4-methyl-3-oxo-hexanoyl-ACPNADP+ oxidoreductase, EC 1.1.1.100
   4-methyl-3-oxo-hexanoyl-ACP + H+ + NADPH ⇌ 4-methyl-3-hydroxy-hexanoyl-ACP + NADP+  (cytosol)
   Genes: ERR1022468.contigs.RAST.CDS.2393 or ERR1022468.contigs.RAST.CDS.3410 or ERR1022468.contigs.RAST.CDS.2883 or ERR1022468.contigs.RAST.CDS.2696

43. 4-methyl-3-hydroxy-hexanoyl-ACP hydro-lyase, EC 4.2.1.59
   4-methyl-3-hydroxy-hexanoyl-ACP → 4-methyl-trans-hex-2-enoyl-ACP + H2O  (cytosol)

44. 4-methyl-trans-hex-2-enoyl-ACPNAD+ oxidoreductase (A-specific), EC 1.3.1.9
   4-methyl-trans-hex-2-enoyl-ACP + H+ + NADH → 4-methyl-hexanoyl-ACP + NAD+  (cytosol)

45. 4-methyl-hexanoyl-ACPmalonyl-[acyl-carrier-protein] C-acyltransferase (decarboxylating), EC 2.3.1.41
   4-methyl-hexanoyl-ACP + H+ + Malonyl-[acyl-carrier protein] → 6-methyl-3-oxo-octanoyl-ACP + acyl carrier protein + CO2  (cytosol)
   Genes: ERR1022468.contigs.RAST.CDS.3409 and ERR1022468.contigs.RAST.CDS.3414

46. 6-methyl-3-oxo-octanoyl-ACPNADP+ oxidoreductase, EC 1.1.1.100
   6-methyl-3-oxo-octanoyl-ACP + H+ + NADPH ⇌ 6-methyl-3-hydroxy-octanoyl-ACP + NADP+  (cytosol)
   Genes: ERR1022468.contigs.RAST.CDS.3410 or ERR1022468.contigs.RAST.CDS.2883 or ERR1022468.contigs.RAST.CDS.2696 or ERR1022468.contigs.RAST.CDS.2393

47. 6-methyl-3-hydroxy-octanoyl-ACP hydro-lyase, EC 4.2.1.59
   6-methyl-3-hydroxy-octanoyl-ACP → 6-methyl-trans-oct-2-enoyl-ACP + H2O  (cytosol)

48. 6-methyl-trans-oct-2-enoyl-ACPNAD+ oxidoreductase (A-specific), EC 1.3.1.9
   6-methyl-trans-oct-2-enoyl-ACP + H+ + NADH → 6-methyl-octanoyl-ACP + NAD+  (cytosol)

49. 6-methyl-octanoyl-ACPmalonyl-[acyl-carrier-protein] C-acyltransferase (decarboxylating), EC 2.3.1.41
   6-methyl-octanoyl-ACP + H+ + Malonyl-[acyl-carrier protein] → 8-methyl-3-oxo-decanoyl-ACP + acyl carrier protein + CO2  (cytosol)
   Genes: ERR1022468.contigs.RAST.CDS.3409 and ERR1022468.contigs.RAST.CDS.3414

50. 8-methyl-3-oxo-decanoyl-ACPNADP+ oxidoreductase, EC 1.1.1.100
   8-methyl-3-oxo-decanoyl-ACP + H+ + NADPH ⇌ 8-methyl-3-hydroxy-decanoyl-ACP + NADP+  (cytosol)
   Genes: ERR1022468.contigs.RAST.CDS.2393 or ERR1022468.contigs.RAST.CDS.3410 or ERR1022468.contigs.RAST.CDS.2883 or ERR1022468.contigs.RAST.CDS.2696

51. 8-methyl-3-hydroxy-decanoyl-ACP hydro-lyase, EC 4.2.1.59
   8-methyl-3-hydroxy-decanoyl-ACP → 8-methyl-trans-dec-2-enoyl-ACP + H2O  (cytosol)

52. 8-methyl-trans-dec-2-enoyl-ACPNAD+ oxidoreductase (A-specific), EC 1.3.1.9
   8-methyl-trans-dec-2-enoyl-ACP + H+ + NADH → 8-methyl-decanoyl-ACP + NAD+  (cytosol)

53. 8-methyl-decanoyl-ACPmalonyl-[acyl-carrier-protein] C-acyltransferase (decarboxylating), EC 2.3.1.41
   8-methyl-decanoyl-ACP + H+ + Malonyl-[acyl-carrier protein] → 10-methyl-3-oxo-dodecanoyl-ACP + acyl carrier protein + CO2  (cytosol)
   Genes: ERR1022468.contigs.RAST.CDS.3414 and ERR1022468.contigs.RAST.CDS.3409

54. 10-methyl-3-oxo-dodecanoyl-ACPNADP+ oxidoreductase, EC 1.1.1.100
   10-methyl-3-oxo-dodecanoyl-ACP + H+ + NADPH ⇌ 10-methyl-3-hydroxy-dodecanoyl-ACP + NADP+  (cytosol)
   Genes: ERR1022468.contigs.RAST.CDS.2696 or ERR1022468.contigs.RAST.CDS.2883 or ERR1022468.contigs.RAST.CDS.3410 or ERR1022468.contigs.RAST.CDS.2393

55. 10-methyl-3-hydroxy-dodecanoyl-ACP hydro-lyase, EC 4.2.1.59
   10-methyl-3-hydroxy-dodecanoyl-ACP → 10-methyl-trans-dodec-2-enoyl-ACP + H2O  (cytosol)

56. 10-methyl-trans-dodec-2-enoyl-ACPNAD+ oxidoreductase (A-specific), EC 1.3.1.9
   10-methyl-trans-dodec-2-enoyl-ACP + H+ + NADH → 10-methyl-dodecanoyl-ACP + NAD+  (cytosol)

57. 10-methyl-dodecanoyl-ACPmalonyl-[acyl-carrier-protein] C-acyltransferase (decarboxylating), EC 2.3.1.41
   10-methyl-dodecanoyl-ACP + H+ + Malonyl-[acyl-carrier protein] → 12-methyl-3-oxo-tetra-decanoyl-ACP + acyl carrier protein + CO2  (cytosol)
   Genes: ERR1022468.contigs.RAST.CDS.3409 and ERR1022468.contigs.RAST.CDS.3414

58. 12-methyl-3-oxo-tetra-decanoyl-ACPNADP+ oxidoreductase, EC 1.1.1.100
   12-methyl-3-oxo-tetra-decanoyl-ACP + H+ + NADPH ⇌ 12-methyl-3-hydroxy-tetra-decanoyl-ACP + NADP+  (cytosol)
   Genes: ERR1022468.contigs.RAST.CDS.3410 or ERR1022468.contigs.RAST.CDS.2883 or ERR1022468.contigs.RAST.CDS.2696 or ERR1022468.contigs.RAST.CDS.2393

59. 12-methyl-3-hydroxy-tetra-decanoyl-ACP hydro-lyase, EC 4.2.1.59
   12-methyl-3-hydroxy-tetra-decanoyl-ACP → 12-methyl-trans-tetra-dec-2-enoyl-ACP + H2O  (cytosol)

60. 12-methyl-trans-tetra-dec-2-enoyl-ACPNAD+ oxidoreductase (A-specific), EC 1.3.1.9
   12-methyl-trans-tetra-dec-2-enoyl-ACP + H+ + NADH → 12-methyl-tetra-decanoyl-ACP + NAD+  (cytosol)

61. 12-methyl-tetra-decanoyl-ACPmalonyl-[acyl-carrier-protein] C-acyltransferase (decarboxylating), EC 2.3.1.41
   12-methyl-tetra-decanoyl-ACP + H+ + Malonyl-[acyl-carrier protein] → 14-methyl-3-oxo-hexa-decanoyl-ACP + acyl carrier protein + CO2  (cytosol)
   Genes: ERR1022468.contigs.RAST.CDS.3414 and ERR1022468.contigs.RAST.CDS.3409

62. 14-methyl-3-oxo-hexa-decanoyl-ACPNADP+ oxidoreductase, EC 1.1.1.100
   14-methyl-3-oxo-hexa-decanoyl-ACP + H+ + NADPH ⇌ 14-methyl-3-hydroxy-hexa-decanoyl-ACP + NADP+  (cytosol)
   Genes: ERR1022468.contigs.RAST.CDS.2696 or ERR1022468.contigs.RAST.CDS.2883 or ERR1022468.contigs.RAST.CDS.3410 or ERR1022468.contigs.RAST.CDS.2393

63. 14-methyl-3-hydroxy-hexa-decanoyl-ACP hydro-lyase, EC 4.2.1.59
   14-methyl-3-hydroxy-hexa-decanoyl-ACP → 14-methyl-trans-hexa-dec-2-enoyl-ACP + H2O  (cytosol)

64. 14-methyl-trans-hexa-dec-2-enoyl-ACPNAD+ oxidoreductase (A-specific), EC 1.3.1.9
   14-methyl-trans-hexa-dec-2-enoyl-ACP + H+ + NADH → 14-methyl-hexa-decanoyl-ACP + NAD+  (cytosol)

65. 4-methyl-pentanoyl-ACPmalonyl-[acyl-carrier-protein] C-acyltransferase (decarboxylating), EC 2.3.1.41
   4-methyl-pentanoyl-ACP + H+ + Malonyl-[acyl-carrier protein] → 6-methyl-3-oxo-heptanoyl-ACP + acyl carrier protein + CO2  (cytosol)
   Genes: ERR1022468.contigs.RAST.CDS.3414 and ERR1022468.contigs.RAST.CDS.3409

66. 6-methyl-3-oxo-heptanoyl-ACPNADP+ oxidoreductase, EC 1.1.1.100
   6-methyl-3-oxo-heptanoyl-ACP + H+ + NADPH ⇌ 6-methyl-3-hydroxy-heptanoyl-ACP + NADP+  (cytosol)
   Genes: ERR1022468.contigs.RAST.CDS.2883 or ERR1022468.contigs.RAST.CDS.3410 or ERR1022468.contigs.RAST.CDS.2696 or ERR1022468.contigs.RAST.CDS.2393

67. 3-oxoacyl-[acyl-carrier-protein] synthase (n-C6:0), EC 2.3.1.41
   Butyryl-ACP (n-C4:0ACP) + H+ + Malonyl-[acyl-carrier protein] → 3-Oxohexanoyl-[acyl-carrier protein] + acyl carrier protein + CO2  (cytosol)
   Genes: ERR1022468.contigs.RAST.CDS.3409 and ERR1022468.contigs.RAST.CDS.3414

68. 3-oxoacyl-[acyl-carrier-protein] reductase (n-C6:0), EC 1.1.1.100
   3-Oxohexanoyl-[acyl-carrier protein] + H+ + NADPH ⇌ (R)-3-Hydroxyhexanoyl-[acyl-carrier protein] + NADP+  (cytosol)
   Genes: ERR1022468.contigs.RAST.CDS.2696 or ERR1022468.contigs.RAST.CDS.2883 or ERR1022468.contigs.RAST.CDS.3410 or ERR1022468.contigs.RAST.CDS.2393

69. 6-methyl-heptanoyl-ACPmalonyl-[acyl-carrier-protein] C-acyltransferase (decarboxylating), EC 2.3.1.41
   6-methyl-heptanoyl-ACP + H+ + Malonyl-[acyl-carrier protein] → 8-methyl-3-oxo-nonanoyl-ACP + acyl carrier protein + CO2  (cytosol)
   Genes: ERR1022468.contigs.RAST.CDS.3414 and ERR1022468.contigs.RAST.CDS.3409

70. 8-methyl-3-oxo-nonanoyl-ACPNADP+ oxidoreductase, EC 1.1.1.100
   8-methyl-3-oxo-nonanoyl-ACP + H+ + NADPH ⇌ 8-methyl-3-hydroxy-nonanoyl-ACP + NADP+  (cytosol)
   Genes: ERR1022468.contigs.RAST.CDS.2393 or ERR1022468.contigs.RAST.CDS.2696 or ERR1022468.contigs.RAST.CDS.3410 or ERR1022468.contigs.RAST.CDS.2883

71. 3-oxoacyl-[acyl-carrier-protein] synthase (n-C8:0), EC 2.3.1.41
   H+ + Hexanoyl-ACP (n-C6:0ACP) + Malonyl-[acyl-carrier protein] → 3-Oxooctanoyl-[acyl-carrier protein] + acyl carrier protein + CO2  (cytosol)
   Genes: ERR1022468.contigs.RAST.CDS.3414 and ERR1022468.contigs.RAST.CDS.3409

72. 3-oxoacyl-[acyl-carrier-protein] reductase (n-C8:0), EC 1.1.1.100
   3-Oxooctanoyl-[acyl-carrier protein] + H+ + NADPH ⇌ (R)-3-Hydroxyoctanoyl-[acyl-carrier protein] + NADP+  (cytosol)
   Genes: ERR1022468.contigs.RAST.CDS.2696 or ERR1022468.contigs.RAST.CDS.2883 or ERR1022468.contigs.RAST.CDS.3410 or ERR1022468.contigs.RAST.CDS.2393

73. 8-methyl-nonanoyl-ACPmalonyl-[acyl-carrier-protein] C-acyltransferase (decarboxylating), EC 2.3.1.41
   8-methyl-nonanoyl-ACP + H+ + Malonyl-[acyl-carrier protein] → 10-methyl-3-oxo-undecanoyl-ACP + acyl carrier protein + CO2  (cytosol)
   Genes: ERR1022468.contigs.RAST.CDS.3414 and ERR1022468.contigs.RAST.CDS.3409

74. 10-methyl-3-oxo-undecanoyl-ACPNADP+ oxidoreductase, EC 1.1.1.100
   10-methyl-3-oxo-undecanoyl-ACP + H+ + NADPH ⇌ 10-methyl-3-hydroxy-undecanoyl-ACP + NADP+  (cytosol)
   Genes: ERR1022468.contigs.RAST.CDS.2393 or ERR1022468.contigs.RAST.CDS.2696 or ERR1022468.contigs.RAST.CDS.3410 or ERR1022468.contigs.RAST.CDS.2883

75. 3-hydroxyacyl-CoA ((R)-3-hydroxybutanoyl-CoA), EC 4.2.1.55
   (R)-3-hydroxybutanoyl-CoA(4-) ⇌ crotonoyl-CoA(4-) + H2O  (cytosol)
   Genes: ERR1022468.contigs.RAST.CDS.1561

76. Fatty-Acid- Coenzyme A Ligase (Tetradecanoate), EC 6.2.1.3
   ATP + CoA + tetradecanoate (n-C14:0) → AMP + Diphosphate + Tetradecanoyl-CoA (n-C14:0CoA)  (cytosol)
   Genes: ERR1022468.contigs.RAST.CDS.3513

77. C160 Fatty Acid Activation, EC 6.2.1.3
   ATP + CoA + Hexadecanoate (n-C16:0) → AMP + Palmitoyl-CoA (n-C16:0CoA) + Diphosphate  (cytosol)
   Genes: ERR1022468.contigs.RAST.CDS.3513

78. Fatty-Acid- Coenzyme A Ligase (Hexadecenoate)
   ATP + CoA + Hexadecenoate (n-C16:1) ⇌ AMP + Hexadecenoyl-CoA (n-C16:1CoA) + Diphosphate  (cytosol)
   Genes: ERR1022468.contigs.RAST.CDS.3513

79. C180 Fatty Acid Activation, EC 6.2.1.3
   ATP + CoA + octadecanoate (n-C18:0) → AMP + Diphosphate + Stearoyl-CoA (n-C18:0CoA)  (cytosol)
   Genes: ERR1022468.contigs.RAST.CDS.3513

80. C181 Fatty Acid Activation, EC 6.2.1.3
   ATP + CoA + octadecenoate (n-C18:1) → AMP + Octadecenoyl-CoA (n-C18:1CoA) + Diphosphate  (cytosol)
   Genes: ERR1022468.contigs.RAST.CDS.3513

81. fatty-acid--CoA ligase (ANTEISO15), EC 6.2.1.3
   ATP + CoA + Fatty acid (Anteiso-C15:0) ⇌ fa4coa,Anteiso-C15:0 CoA Anteisopentadecanoyl-CoA + AMP + Diphosphate  (cytosol)
   Genes: ERR1022468.contigs.RAST.CDS.3513

82. fatty-acid--CoA ligase (ANTEISO17), EC 6.2.1.3
   ATP + CoA + Fatty acid (Anteiso-C17:0) ⇌ fa12coa,Anteiso-C17:0 CoA Anteisoheptadecanoyl-CoA + AMP + Diphosphate  (cytosol)
   Genes: ERR1022468.contigs.RAST.CDS.3513

83. fatty-acid--CoA ligase (ISO14), EC 6.2.1.3
   ATP + CoA + Fatty acid (Iso-C14:0) ⇌ AMP + fa1coa,Iso-C14:0 CoA Isotetradecanoyl-CoA + Diphosphate  (cytosol)
   Genes: ERR1022468.contigs.RAST.CDS.3513

84. fatty-acid--CoA ligase (ISO15), EC 6.2.1.3
   ATP + CoA + Fatty acid (Iso-C15:0) ⇌ AMP + fa3coa,Iso-C15:0 CoA Isopentadecanoyl-CoA + Diphosphate  (cytosol)
   Genes: ERR1022468.contigs.RAST.CDS.3513

85. fatty-acid--CoA ligase (ISO16), EC 6.2.1.3
   ATP + CoA + Fatty acid (iso-C16:0) ⇌ AMP + fa6coa,Iso-C16:0 CoA Isohexadecanoyl-CoA + Diphosphate  (cytosol)
   Genes: ERR1022468.contigs.RAST.CDS.3513

86. fatty-acid--CoA ligase (ISO17), EC 6.2.1.3
   ATP + CoA + Fatty acid (Iso-C17:0) ⇌ AMP + fa11coa, Iso-C17:0 CoA Isoheptadecanoyl-CoA + Diphosphate  (cytosol)
   Genes: ERR1022468.contigs.RAST.CDS.3513

87. beta-ketoacyl-ACP synthase, EC 2.3.1.41
   Acetyl-ACP + H+ + Malonyl-[acyl-carrier protein] → acyl carrier protein + Acetoacetyl-ACP + CO2  (cytosol)
   Genes: ERR1022468.contigs.RAST.CDS.3409 and ERR1022468.contigs.RAST.CDS.3414

88. 3-oxoacyl-[acyl-carrier-protein] reductase (n-C4:0), EC 1.1.1.100
   Acetoacetyl-ACP + H+ + NADPH ⇌ (3R)-3-Hydroxyacyl-[acyl-carrier protein] + NADP+  (cytosol)
   Genes: ERR1022468.contigs.RAST.CDS.2393 or ERR1022468.contigs.RAST.CDS.2883 or ERR1022468.contigs.RAST.CDS.3410 or ERR1022468.contigs.RAST.CDS.2696

Genes: ERR1022468.contigs.RAST.CDS.2696, ERR1022468.contigs.RAST.CDS.3410, ERR1022468.contigs.RAST.CDS.2883, ERR1022468.contigs.RAST.CDS.2393, ERR1022468.contigs.RAST.CDS.3414, ERR1022468.contigs.RAST.CDS.3409, ERR1022468.contigs.RAST.CDS.1561, ERR1022468.contigs.RAST.CDS.3513

Subsystem: Fatty acid synthesis